Glyoxylate and dicarboxylate metabolism in [Clostridium] sp. CAG:167 (metagenomic species pangenome msp_0463)
Subsystem of Gut microbiome atlas model msp_0463, a genome-scale metabolic model of [Clostridium] sp. CAG:167 (metagenomic species pangenome msp_0463). It holds 8 reactions.
The model file names no subsystems; reactions are grouped by the subsystem or pathway that their identifiers have in BiGG, VMH, KEGG or MetaCyc, so a group may be only a fragment of its pathway.

reaction | equation | compartment | EC | gene rule | PMID
rxn00328: 4-Hydroxy-2-oxoglutarate glyoxylate-lyase | 4-Hydroxy-2-oxoglutarate -> Pyruvate + Glyoxalate | cytosol | 4.1.3.16, 4.1.1.3, 4.1.2.14 | - | -
rxn00512: Glycolate:NAD+ oxidoreductase | NADH + Glyoxalate + H+ -> NAD + Glycolate | cytosol | 1.1.1.26, 1.1.1.29 | - | -
rxn00333: (S)-2-Hydroxy-acid:oxygen 2-oxidoreductase | O2 + Glycolate -> H2O2 + Glyoxalate | cytosol | 1.1.3.15 | - | -
rxn00371: Formate:NAD+ oxidoreductase | NAD + Formate -> NADH + CO2 | cytosol | 1.2.1.2 | - | -
rxn00980: 2-Phosphoglycolate phosphohydrolase | H2O + 2-Phosphoglycolate -> Phosphate + H+ + Glycolate | cytosol | 3.1.3.18 | - | -
rxn01305: Glycol:NAD+ oxidoreductase | NAD + 1,2-Ethanediol <-> NADH + H+ + Glycolaldehyde | cytosol | 1.1.1.77 | - | -
rxn00979: glycolaldehyde:NAD+ oxidoreductase | H2O + NAD + Glycolaldehyde -> NADH + 2 H+ + Glycolate | cytosol | 1.2.1.21 | - | -
rxn12822: L-Glutamate:ferredoxin oxidoreductase (transaminating) | 2-Oxoglutarate + L-Glutamine + 2 H+ + 2 Reducedferredoxin -> 2 L-Glutamate + 2 Oxidizedferredoxin | cytosol | 1.4.7.1 | - | -